One subsystem of modelJoint_HS_ALL_c400 (opencobra/cobratoolbox), a genome-scale metabolic model of Bacteroides thetaiotaomicron VPI-5482: 14 reactions and 27 genes.

1. DHAPA
   HSdhap + HSRtotalcoa => HScoa + HSadhap_hs  (cytosol)
   Genes: 8443.1

2. DHAPAx
   HSRtotalcoa + HSdhap => HScoa + HSadhap_hs  (compartment x)
   Genes: 8443.1

3. GPAM_hs
   HSRtotalcoa + HSglyc3p => HScoa + HSalpa_hs  (cytosol)
   Genes: 57678.1

4. AGPAT1
   HSRtotal2coa + HSalpa_hs => HScoa + HSpa_hs  (cytosol)
   Genes: (10555.1) or (137964.1) or (56895.1) or (56894.2) or (56894.1) or (55326.1) or (10554.1)

5. PPAP
   HSh2o + HSpa_hs => HSpi + HSdag_hs  (cytosol)
   Genes: (8612.1) or (8611.1) or (8613.1) or (8611.2)

6. DGAT
   HSRtotal3coa + HSdag_hs => HScoa + HStag_hs  (cytosol)
   Genes: (8694.1) or (84649.1)

7. LPS
   HSh2o + HStag_hs => HSh + HSRtotal3 + HSdag_hs  (cytosol)
   Genes: 4023.1

8. LPS2
   HSh2o + HSdag_hs => HSh + HSRtotal + HSmag_hs  (cytosol)
   Genes: 4023.1

9. LPS3
   HSh2o + HSmag_hs => HSh + HSRtotal2 + HSglyc  (cytosol)
   Genes: (11343.1) or (11343.2)

10. MOGAT
   HSRtotalcoa + HSmag_hs => HScoa + HSdag_hs  (cytosol)
   Genes: (116255.1) or (80168.1)

11. GPAMm_hs
   HSRtotalcoa + HSglyc3p => HScoa + HSalpa_hs  (mitochondrion)
   Genes: 57678.1

12. LPS4e
   HSh2o + HSpglyc_hs => HSh + HS1glyc_hs + HSRtotal2  (extracellular space)
   Genes: 50487.1

13. LPSe
   HSh2o + HStag_hs => HSh + HSdag_hs + HSRtotal3  (extracellular space)
   Genes: (3990.1) or (9388.1) or (5407.1) or (8513.1) or (5408.1) or (5406.1)

14. formation of triglycerides in adipocytes
   2 HSh2o + HSpmtcoa + 2 HSlnlccoa + HSstcoa + 2 HSodecoa + 2 HSglyc3p => 2 HSpi + 6 HScoa + 2 HStag_hs  (cytosol)

Genes: 10555.1, 137964.1, 56895.1, 56894.2, 56894.1, 55326.1, 10554.1, 8694.1, 84649.1, 8443.1, 57678.1, 4023.1, 11343.1, 11343.2, 50487.1, 3990.1, 9388.1, 5407.1, 8513.1, 5408.1, 5406.1, 116255.1, 80168.1, 8612.1, 8611.1, 8613.1, 8611.2

Subsystem: Triacylglycerol Synthesis